# Nucleotide metabolism - Brevundimonas vesicularis
KEGG pathway bvc01232
Organism: Brevundimonas vesicularis (Prokaryotes > Bacteria > Alphaproteobacteria > Brevundimonas)
Genes are placed on KEGG's reference pathway by orthology. The organism may not use every step.
Class: Pathway map

[Deoxyribonucleotide biosynthesis, ADP/GDP/CDP/UDP => dATP/dGTP/dCTP/dUTP (module M00053, complete in this genome)]
1) ADP => dADP. dADP + Thioredoxin disulfide + H2O <=> Thioredoxin + ADP (R02017, EC 1.17.4.1). Catalysed by ribonucleoside-diphosphate reductase alpha chain: CEP68_09575, CEP68_15055; ribonucleoside-diphosphate reductase beta chain: CEP68_09495.
2) dADP <=> dATP. ATP + dADP <=> ADP + dATP (R01137, EC 2.7.4.6). Catalysed by nucleoside-diphosphate kinase: CEP68_14425.
3) New starting compound: GDP => dGDP. dGDP + Thioredoxin disulfide + H2O <=> GDP + Thioredoxin (R02019, EC 1.17.4.1). Catalysed by ribonucleoside-diphosphate reductase alpha chain: CEP68_09575, CEP68_15055; ribonucleoside-diphosphate reductase beta chain: CEP68_09495.
4) dGDP <=> dGTP. ATP + dGDP <=> ADP + dGTP (R01857, EC 2.7.4.6). Catalysed by nucleoside-diphosphate kinase: CEP68_14425.
5) New starting compound: CDP => dCDP. dCDP + Thioredoxin disulfide + H2O <=> Thioredoxin + CDP (R02024, EC 1.17.4.1). Catalysed by ribonucleoside-diphosphate reductase alpha chain: CEP68_09575, CEP68_15055; ribonucleoside-diphosphate reductase beta chain: CEP68_09495.
6) dCDP <=> dCTP. ATP + dCDP <=> ADP + dCTP (R02326, EC 2.7.4.6). Catalysed by nucleoside-diphosphate kinase: CEP68_14425.
7) New starting compound: UDP <=> dUDP. dUDP + Thioredoxin disulfide + H2O <=> Thioredoxin + UDP (R02018, EC 1.17.4.1). Catalysed by ribonucleoside-diphosphate reductase alpha chain: CEP68_09575, CEP68_15055; ribonucleoside-diphosphate reductase beta chain: CEP68_09495.
8) dUDP <=> dUTP. ATP + dUDP <=> ADP + dUTP (R02331, EC 2.7.4.6). Catalysed by nucleoside-diphosphate kinase: CEP68_14425.

[Pyrimidine deoxyribonucleotide biosynthesis, UDP => dTTP (module M00938, complete in this genome)]
1) UDP <=> dUDP. Reaction R02018 (CEP68_09575, CEP68_15055, CEP68_09495), as in step 7 of module M00053.
2) dUDP <=> dUTP. Reaction R02331 (CEP68_14425), as in step 8 of module M00053.
3) dUTP => dUMP. dUTP + H2O <=> dUMP + Diphosphate (R02100, EC 3.6.1.23). Catalysed by dUTP diphosphatase: CEP68_08240.
4) dUMP => dTMP. dUMP + 5,10-Methylenetetrahydrofolate <=> Dihydrofolate + dTMP (R02101, EC 2.1.1.45). Catalysed by thymidylate synthase: CEP68_16355.
5) dTMP => dTDP. ATP + dTMP <=> ADP + dTDP (R02094, EC 2.7.4.9). Catalysed by dTMP kinase: CEP68_16030.
6) dTDP <=> dTTP. ATP + dTDP <=> ADP + dTTP (R02093, EC 2.7.4.6). Catalysed by nucleoside-diphosphate kinase: CEP68_14425.

[Guanine ribonucleotide biosynthesis, IMP => GDP,GTP (module M00050, complete in this genome)]
1) IMP => Xanthosine 5'-phosphate. IMP + NAD+ + H2O <=> Xanthosine 5'-phosphate + NADH + H+ (R01130, EC 1.1.1.205). Catalysed by IMP dehydrogenase: CEP68_01895.
2) Xanthosine 5'-phosphate => GMP. ATP + Xanthosine 5'-phosphate + Ammonia <=> AMP + Diphosphate + GMP (R01230, EC 6.3.5.2). Catalysed by GMP synthase (glutamine-hydrolysing): CEP68_01875. Alternatively: ATP + Xanthosine 5'-phosphate + L-Glutamine + H2O <=> AMP + Diphosphate + GMP + L-Glutamate (R01231, EC 6.3.5.2). Catalysed by GMP synthase (glutamine-hydrolysing): CEP68_01875.
3) GMP <=> GDP. ATP + GMP <=> ADP + GDP (R00332, EC 2.7.4.8). Catalysed by guanylate kinase: CEP68_15225.
4) GDP <=> GTP. ATP + GDP <=> ADP + GTP (R00330, EC 2.7.4.6). Catalysed by nucleoside-diphosphate kinase: CEP68_14425.

[Pyrimidine ribonucleotide biosynthesis, UMP => UDP/UTP,CDP/CTP (module M00052, complete in this genome)]
1) UMP <=> UDP. ATP + UMP <=> ADP + UDP (R00158, EC 2.7.4.22). Catalysed by uridylate kinase: CEP68_00295.
2) UDP <=> UTP. ATP + UDP <=> ADP + UTP (R00156, EC 2.7.4.6). Catalysed by nucleoside-diphosphate kinase: CEP68_14425.
3) UTP => CTP. ATP + UTP + Ammonia <=> ADP + Orthophosphate + CTP (R00571, EC 6.3.4.2). Catalysed by CTP synthase: CEP68_00165. Alternatively: ATP + UTP + L-Glutamine + H2O <=> ADP + Orthophosphate + CTP + L-Glutamate (R00573, EC 6.3.4.2). Catalysed by CTP synthase: CEP68_00165.
4) CTP <=> CDP. ATP + CDP <=> ADP + CTP (R00570, EC 2.7.4.6). Catalysed by nucleoside-diphosphate kinase: CEP68_14425.

[Adenine ribonucleotide biosynthesis, IMP => ADP,ATP (module M00049, complete in this genome)]
1) IMP => N6-(1,2-Dicarboxyethyl)-AMP. GTP + IMP + L-Aspartate <=> GDP + Orthophosphate + N6-(1,2-Dicarboxyethyl)-AMP (R01135, EC 6.3.4.4). Catalysed by adenylosuccinate synthase: CEP68_12180.
2) N6-(1,2-Dicarboxyethyl)-AMP => AMP. N6-(1,2-Dicarboxyethyl)-AMP <=> Fumarate + AMP (R01083, EC 4.3.2.2). Catalysed by adenylosuccinate lyase: CEP68_03845.
3) AMP <=> ADP. ATP + AMP <=> 2 ADP (R00127, EC 2.7.4.3). Catalysed by adenylate kinase: CEP68_01200.
4) ADP <=> ATP. ATP + NDP <=> ADP + Nucleoside triphosphate (R00331, EC 2.7.4.6). Catalysed by nucleoside-diphosphate kinase: CEP68_14425.

[Adenine ribonucleotide degradation, AMP => Urate (module M00958, partly present)]
1) AMP => IMP. Reaction R00181. No gene is listed for this step.
2) IMP => Inosine. IMP + H2O <=> Inosine + Orthophosphate (R01126, EC 3.1.3.5). Catalysed by 5'/3'-nucleotidase: CEP68_15895; 5'-nucleotidase / UDP-sugar diphosphatase: CEP68_12770.
3) From the substrate of step 1: AMP => Adenosine. AMP + H2O <=> Adenosine + Orthophosphate (R00183, EC 3.1.3.5). Catalysed by 5'/3'-nucleotidase: CEP68_15895; 5'-nucleotidase / UDP-sugar diphosphatase: CEP68_12770.
4) Adenosine => Inosine. Adenosine + H2O <=> Inosine + Ammonia (R01560, EC 3.5.4.4). Catalysed by purine-nucleoside/S-methyl-5'-thioadenosine phosphorylase / adenosine deaminase: pgeF (CEP68_03415).
5) Inosine <=> Hypoxanthine. Inosine + Orthophosphate <=> Hypoxanthine + alpha-D-Ribose 1-phosphate (R01863, EC 2.4.2.1). Catalysed by purine-nucleoside/S-methyl-5'-thioadenosine phosphorylase / adenosine deaminase: pgeF.
6) Hypoxanthine => Xanthine. Reaction R01768 or R01769. No gene is listed for this step.
7) Xanthine => Urate. Reaction R02103 or R02107. No gene is listed for this step.

[Guanine ribonucleotide degradation, GMP => Urate (module M00959, partly present)]
1) GMP => Guanosine. GMP + H2O <=> Guanosine + Orthophosphate (R01227, EC 3.1.3.5). Catalysed by 5'/3'-nucleotidase: CEP68_15895; 5'-nucleotidase / UDP-sugar diphosphatase: CEP68_12770.
2) Guanosine <=> Guanine. Guanosine + Orthophosphate <=> Guanine + alpha-D-Ribose 1-phosphate (R02147, EC 2.4.2.1). Catalysed by purine-nucleoside/S-methyl-5'-thioadenosine phosphorylase / adenosine deaminase: pgeF.
3) Guanine => Xanthine. Reaction R01676. No gene is listed for this step.
4) Xanthine => Urate. Reaction R02103 or R02107. No gene is listed for this step.

[Further reactions]
- AMP => Adenine. AMP + H2O <=> Adenine + D-Ribose 5-phosphate (R00182, EC 3.2.2.4). Catalysed by AMP nucleosidase: CEP68_09815.
- Adenine => Hypoxanthine. Adenine + H2O <=> Hypoxanthine + Ammonia (R01244, EC 3.5.4.2). Catalysed by adenine deaminase: CEP68_13320.
- Hypoxanthine => IMP. IMP + Diphosphate <=> Hypoxanthine + 5-Phospho-alpha-D-ribose 1-diphosphate (R01132, EC 2.4.2.8). Catalysed by hypoxanthine phosphoribosyltransferase: CEP68_05640.
- dGTP => Deoxyguanosine. dGTP + H2O <=> Deoxyguanosine + Triphosphate (R01856, EC 3.1.5.1). Catalysed by dGTPase: CEP68_13205.
- dGMP => Deoxyguanosine. dGMP + H2O <=> Deoxyguanosine + Orthophosphate (R01968, EC 3.1.3.5, 3.1.3.89). Catalysed by 5'/3'-nucleotidase: CEP68_15895; 5'-nucleotidase: CEP68_14725; 5'-nucleotidase / UDP-sugar diphosphatase: CEP68_12770.
- Guanine => GMP. GMP + Diphosphate <=> Guanine + 5-Phospho-alpha-D-ribose 1-diphosphate (R01229, EC 2.4.2.8). Catalysed by hypoxanthine phosphoribosyltransferase: CEP68_05640.
- dGMP <=> dGDP. ATP + dGMP <=> ADP + dGDP (R02090, EC 2.7.4.8). Catalysed by guanylate kinase: CEP68_15225.
- UMP => Uridine. UMP + H2O <=> Uridine + Orthophosphate (R00963, EC 3.1.3.5). Catalysed by 5'/3'-nucleotidase: CEP68_15895; 5'-nucleotidase / UDP-sugar diphosphatase: CEP68_12770.
- Uridine => UMP. ATP + Uridine <=> ADP + UMP (R00964, EC 2.7.1.48). Catalysed by uridine kinase: CEP68_15120.
- Uridine => UMP. GTP + Uridine <=> GDP + UMP (R00968, EC 2.7.1.48). Catalysed by uridine kinase: CEP68_15120.
- CMP => Cytidine. CMP + H2O <=> Cytidine + Orthophosphate (R00511, EC 3.1.3.5). Catalysed by 5'/3'-nucleotidase: CEP68_15895; 5'-nucleotidase / UDP-sugar diphosphatase: CEP68_12770.
- Cytidine => CMP. ATP + Cytidine <=> ADP + CMP (R00513, EC 2.7.1.48). Catalysed by uridine kinase: CEP68_15120.
- CMP <=> CDP. ATP + CMP <=> ADP + CDP (R00512, EC 2.7.4.25). Catalysed by CMP/dCMP kinase: CEP68_04915.
- Cytidine => CMP. GTP + Cytidine <=> GDP + CMP (R00517, EC 2.7.1.48). Catalysed by uridine kinase: CEP68_15120.
- dUMP => dUDP. ATP + dUMP <=> ADP + dUDP (R02098, EC 2.7.4.9). Catalysed by dTMP kinase: CEP68_16030.
- dUMP => Deoxyuridine. dUMP + H2O <=> Deoxyuridine + Orthophosphate (R02102, EC 3.1.3.5, 3.1.3.89). Catalysed by 5'/3'-nucleotidase: CEP68_15895; 5'-nucleotidase: CEP68_14725; 5'-nucleotidase / UDP-sugar diphosphatase: CEP68_12770.
- dCMP => Deoxycytidine. dCMP + H2O <=> Deoxycytidine + Orthophosphate (R01664, EC 3.1.3.5, 3.1.3.89). Catalysed by 5'/3'-nucleotidase: CEP68_15895; 5'-nucleotidase: CEP68_14725; 5'-nucleotidase / UDP-sugar diphosphatase: CEP68_12770.
- dCMP <=> dCDP. ATP + dCMP <=> ADP + dCDP (R01665, EC 2.7.4.25). Catalysed by CMP/dCMP kinase: CEP68_04915.
- dCTP => dUTP. dCTP + H2O <=> dUTP + Ammonia (R02325, EC 3.5.4.13). Catalysed by dCTP deaminase: CEP68_05800.
- dTMP => Thymidine. dTMP + H2O <=> Thymidine + Orthophosphate (R01569, EC 3.1.3.5, 3.1.3.89). Catalysed by 5'/3'-nucleotidase: CEP68_15895; 5'-nucleotidase: CEP68_14725; 5'-nucleotidase / UDP-sugar diphosphatase: CEP68_12770.
- dTTP => dTMP. dTTP + H2O <=> dTMP + Diphosphate (R11323, EC 3.6.1.9, 3.6.1.-). Catalysed by nucleoside triphosphate diphosphatase: CEP68_16135; nucleoside triphosphate pyrophosphatase: maf (CEP68_08445), maf (CEP68_14845).
- Adenosine <=> Adenine. Adenosine + Orthophosphate <=> Adenine + alpha-D-Ribose 1-phosphate (R01561, EC 2.4.2.1). Catalysed by purine-nucleoside/S-methyl-5'-thioadenosine phosphorylase / adenosine deaminase: pgeF.
- Xanthine => Xanthosine 5'-phosphate. Xanthosine 5'-phosphate + Diphosphate <=> Xanthine + 5-Phospho-alpha-D-ribose 1-diphosphate (R02142, EC 2.4.2.8). Catalysed by hypoxanthine phosphoribosyltransferase: CEP68_05640.
- Xanthosine 5'-phosphate => Xanthosine. Xanthosine 5'-phosphate + H2O <=> Xanthosine + Orthophosphate (R02719, EC 3.1.3.5). Catalysed by 5'/3'-nucleotidase: CEP68_15895; 5'-nucleotidase / UDP-sugar diphosphatase: CEP68_12770.
- ATP => AMP. ATP + H2O <=> AMP + Diphosphate (R00087, EC 3.6.1.9). Catalysed by nucleoside triphosphate diphosphatase: CEP68_16135.
- GTP => GMP. GTP + H2O <=> GMP + Diphosphate (R00426, EC 3.6.1.9). Catalysed by nucleoside triphosphate diphosphatase: CEP68_16135.
- UTP => UMP. UTP + H2O <=> UMP + Diphosphate (R00662, EC 3.6.1.9, 3.6.1.-). Catalysed by nucleoside triphosphate diphosphatase: CEP68_16135; nucleoside triphosphate pyrophosphatase: maf.
- CTP => CMP. CTP + H2O <=> CMP + Diphosphate (R00515, EC 3.6.1.9, 3.6.1.-). Catalysed by nucleoside triphosphate diphosphatase: CEP68_16135; nucleoside triphosphate pyrophosphatase: maf.
- XTP => Xanthosine 5'-phosphate. XTP + H2O <=> Xanthosine 5'-phosphate + Diphosphate (R02720, EC 3.6.1.66). Catalysed by XTP/dITP diphosphohydrolase: rdgB (CEP68_06590).
- dIDP <=> dITP. ATP + dIDP <=> ADP + dITP (R03530, EC 2.7.4.6). Catalysed by nucleoside-diphosphate kinase: CEP68_14425.
- dITP => 2'-Deoxyinosine 5'-phosphate. dITP + H2O <=> 2'-Deoxyinosine 5'-phosphate + Diphosphate (R03531, EC 3.6.1.66). Catalysed by XTP/dITP diphosphohydrolase: rdgB.
- 2'-Deoxyinosine 5'-phosphate => Deoxyinosine. 2'-Deoxyinosine 5'-phosphate + H2O <=> Deoxyinosine + Orthophosphate (R12958, EC 3.1.3.5, 3.1.3.89). Catalysed by 5'/3'-nucleotidase: CEP68_15895; 5'-nucleotidase: CEP68_14725; 5'-nucleotidase / UDP-sugar diphosphatase: CEP68_12770.
- IDP <=> ITP. ATP + IDP <=> ADP + ITP (R00722, EC 2.7.4.6). Catalysed by nucleoside-diphosphate kinase: CEP68_14425.
- dAMP <=> dADP. ATP + dAMP <=> ADP + dADP (R01547, EC 2.7.4.3). Catalysed by adenylate kinase: CEP68_01200.
- dAMP => Deoxyadenosine. dAMP + H2O <=> Deoxyadenosine + Orthophosphate (R02088, EC 3.1.3.5, 3.1.3.89). Catalysed by 5'/3'-nucleotidase: CEP68_15895; 5'-nucleotidase: CEP68_14725; 5'-nucleotidase / UDP-sugar diphosphatase: CEP68_12770.

[Modules complete in this genome]
- Adenine ribonucleotide biosynthesis, IMP => ADP,ATP (M00049)
- Guanine ribonucleotide biosynthesis, IMP => GDP,GTP (M00050)
- Pyrimidine ribonucleotide biosynthesis, UMP => UDP/UTP,CDP/CTP (M00052)
- Deoxyribonucleotide biosynthesis, ADP/GDP/CDP/UDP => dATP/dGTP/dCTP/dUTP (M00053)
- Pyrimidine deoxyribonucleotide biosynthesis, UDP => dTTP (M00938)
